iGB555_fixed (opencobra/m_model_collection): genome-scale metabolic model of an organism or community that the file does not name
File iGB555_fixed.xml in the GitHub repository opencobra/m_model_collection.

The model has 633 reactions, 482 metabolites and 0 genes. Metabolites by compartment: no Compartment 482.
The model file names no subsystems; reactions are grouped by the subsystem or pathway that their identifiers have in BiGG, VMH, KEGG or MetaCyc, so a group may be only a fragment of its pathway.

Subsystems (reactions, genes):
- Reactions with no subsystem: 513, 0
- Exchange and demand reactions: 119, 0
- Exchange/demand reaction: 1, 0